AGORA 1.03 Providencia stuartii ATCC 25827: Transport, extracellular (part 2 of 2)
Organism: Providencia stuartii ATCC 25827
193 reactions and 156 genes.

91. H2O Transport via Diffusion
   H2O [extracellular space] ⇌ H2O [cytosol]

92. h2s transport (diffusion)
   Hydrogen sulfide [extracellular space] ⇌ Hydrogen sulfide [cytosol]

93. hydrogen transport
   Hydrogen [cytosol] ⇌ Hydrogen [extracellular space]

94. Hexadecanoate transport via proton symport
   H+ [extracellular space] + Hexadecanoate (n-C16:0) [extracellular space] → H+ [cytosol] + Hexadecanoate (n-C16:0) [cytosol]
   Genes: 471874.6.peg.2310

95. Fatty Acid Transport via Diffusion
   Hexadecanoate (n-C16:0) [extracellular space] ⇌ Hexadecanoate (n-C16:0) [cytosol]

96. hexanesulfonate transport via ABC system
   ATP [cytosol] + H2O [cytosol] + hexanesulfonate [extracellular space] → ADP [cytosol] + H+ [cytosol] + hexanesulfonate [cytosol] + phosphate [cytosol]
   Genes: 471874.6.peg.2079 and 471874.6.peg.2081 and 471874.6.peg.2082

97. Mercury (Hg+2) ABC transporter
   ATP [cytosol] + H2O [cytosol] + Hg2+ [cytosol] → ADP [cytosol] + H+ [cytosol] + Hg2+ [extracellular space] + phosphate [cytosol]
   Genes: 471874.6.peg.2658 or 471874.6.peg.3694

98. L-histidine reversible transport via proton symport
   H+ [extracellular space] + L-histidine [extracellular space] ⇌ H+ [cytosol] + L-histidine [cytosol]

99. Hypoxanthine transport irreversible
   Hypoxanthine [extracellular space] → Hypoxanthine [cytosol]
   Genes: 471874.6.peg.2766 or 471874.6.peg.2997

100. L-isoleucine transport via ABC system
   ATP [cytosol] + H2O [cytosol] + L-isoleucine [extracellular space] → ADP [cytosol] + H+ [cytosol] + L-isoleucine [cytosol] + phosphate [cytosol]
   Genes: 471874.6.peg.3679 and 471874.6.peg.3680 and 471874.6.peg.3681 and 471874.6.peg.3682

101. L-isoleucine reversible transport via proton symport
   H+ [extracellular space] + L-isoleucine [extracellular space] ⇌ H+ [cytosol] + L-isoleucine [cytosol]
   Genes: 471874.6.peg.2050 or 471874.6.peg.4128

102. Indole-3-acetate transport in via proton symport reversible
   H+ [extracellular space] + indole-3-acetate [extracellular space] ⇌ H+ [cytosol] + indole-3-acetate [cytosol]

103. Indole transport via proton symport, reversible
   H+ [extracellular space] + Indole [extracellular space] ⇌ H+ [cytosol] + Indole [cytosol]

104. Inosine Transport in via Proton Symport, Reversible
   H+ [extracellular space] + Inosine [extracellular space] ⇌ H+ [cytosol] + Inosine [cytosol]
   Genes: 471874.6.peg.1778 or 471874.6.peg.2332 or 471874.6.peg.4032

105. isethionate transport via ABC system
   ATP [cytosol] + H2O [cytosol] + Isethionic acid [extracellular space] → ADP [cytosol] + H+ [cytosol] + Isethionic acid [cytosol] + phosphate [cytosol]
   Genes: 471874.6.peg.2079 and 471874.6.peg.2081 and 471874.6.peg.2082

106. L-cysteate transport via ABC system
   L-cysteate(1-) [extracellular space] + ATP [cytosol] + H2O [cytosol] → L-cysteate(1-) [cytosol] + ADP [cytosol] + H+ [cytosol] + phosphate [cytosol]
   Genes: 471874.6.peg.2079 and 471874.6.peg.2081 and 471874.6.peg.2082

107. L-leucine transport via ABC system
   ATP [cytosol] + H2O [cytosol] + L-leucine [extracellular space] → ADP [cytosol] + H+ [cytosol] + L-leucine [cytosol] + phosphate [cytosol]
   Genes: 471874.6.peg.3679 and 471874.6.peg.3680 and 471874.6.peg.3681 and 471874.6.peg.3682 and 471874.6.peg.3683

108. L-leucine reversible transport via proton symport
   H+ [extracellular space] + L-leucine [extracellular space] ⇌ H+ [cytosol] + L-leucine [cytosol]
   Genes: 471874.6.peg.2050 or 471874.6.peg.4128

109. na1[c]/malate symporter
   (S)-malate(2-) [extracellular space] + Sodium [extracellular space] ⇌ (S)-malate(2-) [cytosol] + Sodium [cytosol]
   Genes: 471874.6.peg.1291 or 471874.6.peg.1300

110. maltose transport via PEP:Pyr PTS
   Maltose [extracellular space] + Phosphoenolpyruvate [cytosol] → Maltose 6-phosphate [cytosol] + pyruvate [cytosol]
   Genes: 471874.6.peg.2337 and 471874.6.peg.2338 and 471874.6.peg.3848

111. L malate transport in via proton symport
   H+ [extracellular space] + (S)-malate(2-) [extracellular space] → H+ [cytosol] + (S)-malate(2-) [cytosol]
   Genes: 471874.6.peg.1291 or 471874.6.peg.1300 or 471874.6.peg.747

112. mannose transport via ABC transporter
   ATP [cytosol] + H2O [cytosol] + D-Mannose [extracellular space] → ADP [cytosol] + H+ [cytosol] + D-Mannose [cytosol] + phosphate [cytosol]

113. D-mannose transport via PEP:Pyr PTS
   D-Mannose [extracellular space] + Phosphoenolpyruvate [cytosol] → D-Mannose 6-phosphate [cytosol] + pyruvate [cytosol]
   Genes: 471874.6.peg.1966 and 471874.6.peg.1967 and 471874.6.peg.1968 and 471874.6.peg.2337 and 471874.6.peg.2338

114. L-methionyl-L-alanine transport via ABC system
   ATP [cytosol] + H2O [cytosol] + L-methionyl-L-alanine [extracellular space] → ADP [cytosol] + H+ [cytosol] + L-methionyl-L-alanine [cytosol] + phosphate [cytosol]
   Genes: (471874.6.peg.1906 and 471874.6.peg.1907 and 471874.6.peg.1908 and 471874.6.peg.1910 and 471874.6.peg.1911) or 471874.6.peg.3035 or (471874.6.peg.607 and 471874.6.peg.608 and 471874.6.peg.611)

115. D-methionine transport via ABC system
   ATP [cytosol] + H2O [cytosol] + D-Methionine [extracellular space] → ADP [cytosol] + H+ [cytosol] + D-Methionine [cytosol] + phosphate [cytosol]
   Genes: (471874.6.peg.2319 and 471874.6.peg.2323) or (471874.6.peg.412 and 471874.6.peg.413)

116. L-methionine S-oxide transport via ABC system
   ATP [cytosol] + H2O [cytosol] + L-Methionine Sulfoxide [extracellular space] → ADP [cytosol] + H+ [cytosol] + L-Methionine Sulfoxide [cytosol] + phosphate [cytosol]
   Genes: (471874.6.peg.2319 and 471874.6.peg.2323) or (471874.6.peg.412 and 471874.6.peg.413)

117. L-methionine-S-oxide reductase, reversible
   L-Methionine Sulfoxide + Reduced thioredoxin ⇌ H2O + L-methionine + Oxidized thioredoxin  (cytosol)
   Genes: 471874.6.peg.101

118. L-methionine R-oxide transport via ABC system
   ATP [cytosol] + H2O [cytosol] + L-methionine-R-sulfoxide [extracellular space] → ADP [cytosol] + H+ [cytosol] + L-methionine-R-sulfoxide [cytosol] + phosphate [cytosol]
   Genes: (471874.6.peg.2319 and 471874.6.peg.2323) or (471874.6.peg.412 and 471874.6.peg.413)

119. L-methionine transport via ABC system
   ATP [cytosol] + H2O [cytosol] + L-methionine [extracellular space] → ADP [cytosol] + H+ [cytosol] + L-methionine [cytosol] + phosphate [cytosol]
   Genes: (471874.6.peg.2319 and 471874.6.peg.2323) or (471874.6.peg.412 and 471874.6.peg.413)

120. manganese transport via ABC system, EC 3.6.3.35
   ATP [cytosol] + H2O [cytosol] + Mn2+ [extracellular space] → ADP [cytosol] + H+ [cytosol] + Mn2+ [cytosol] + phosphate [cytosol]
   Genes: 471874.6.peg.1420 and 471874.6.peg.1421 and 471874.6.peg.1422 and 471874.6.peg.1423

121. MOPS transport via ABC system
   ATP [cytosol] + H2O [cytosol] + 3-(n-Morpholino)Propanesulfonic Acid [extracellular space] → ADP [cytosol] + H+ [cytosol] + 3-(n-Morpholino)Propanesulfonic Acid [cytosol] + phosphate [cytosol]
   Genes: 471874.6.peg.2079 and 471874.6.peg.2081 and 471874.6.peg.2082

122. methanesulfonate transport via ABC system (periplasm)
   ATP [cytosol] + H2O [cytosol] + methanesulfonate [extracellular space] → ADP [cytosol] + H+ [cytosol] + methanesulfonate [cytosol] + phosphate [cytosol]
   Genes: 471874.6.peg.2079 and 471874.6.peg.2081 and 471874.6.peg.2082

123. Nicotinic acid transport by proton symport reversible
   H+ [cytosol] + Nicotinate [cytosol] ⇌ H+ [extracellular space] + Nicotinate [extracellular space]

124. sodium transport out via proton antiport
   H+ [extracellular space] + Sodium [cytosol] → H+ [cytosol] + Sodium [extracellular space]
   Genes: 471874.6.peg.3792 or 471874.6.peg.3792 or 471874.6.peg.4073

125. Transport of Ammonium ion
   Ammonium [extracellular space] ⇌ Ammonium [cytosol]
   Genes: 471874.6.peg.4175

126. NMN permease
   NMN [extracellular space] → NMN [cytosol]
   Genes: 471874.6.peg.809

127. nitrate transport in via proton symport
   H+ [extracellular space] + Nitrate [extracellular space] → H+ [cytosol] + Nitrate [cytosol]
   Genes: 471874.6.peg.3986

128. O2 Transport (Diffusion)
   O2 [extracellular space] ⇌ O2 [cytosol]

129. Octadecanoate transport via proton symport
   H+ [extracellular space] + octadecanoate (n-C18:0) [extracellular space] → H+ [cytosol] + octadecanoate (n-C18:0) [cytosol]
   Genes: 471874.6.peg.2310

130. Fatty Acid Transport via Diffusion
   octadecanoate (n-C18:0) [extracellular space] ⇌ octadecanoate (n-C18:0) [cytosol]

131. Oxalate secretion by diffusion
   oxalate(2-) [cytosol] → oxalate(2-) [extracellular space]

132. Lead (Pb+2) ABC transporter
   ATP [cytosol] + H2O [cytosol] + Lead [cytosol] → ADP [cytosol] + H+ [cytosol] + Lead [extracellular space] + phosphate [cytosol]
   Genes: 471874.6.peg.2658 or 471874.6.peg.3694

133. L-phenylalanine reversible transport via proton symport
   H+ [extracellular space] + L-phenylalanine [extracellular space] ⇌ H+ [cytosol] + L-phenylalanine [cytosol]
   Genes: 471874.6.peg.2047

134. Phenylpyruvate transport in via proton symport reversible
   H+ [extracellular space] + keto-phenylpyruvate [extracellular space] ⇌ H+ [cytosol] + keto-phenylpyruvate [cytosol]

135. phosphate transport via ABC system, EC 3.6.3.27
   ATP [cytosol] + H2O [cytosol] + phosphate [extracellular space] → ADP [cytosol] + H+ [cytosol] + 2 phosphate [cytosol]
   Genes: 471874.6.peg.2989 and 471874.6.peg.2990 and 471874.6.peg.2991 and 471874.6.peg.2992

136. Transport of Orthophosphate
   H+ [extracellular space] + phosphate [extracellular space] ⇌ H+ [cytosol] + phosphate [cytosol]
   Genes: 471874.6.peg.226

137. PIt7ir
   3 Sodium [extracellular space] + phosphate [extracellular space] → 3 Sodium [cytosol] + phosphate [cytosol]
   Genes: 471874.6.peg.4014

138. Pantothenate sodium symporter
   Sodium [extracellular space] + (R)-Pantothenate [extracellular space] → Sodium [cytosol] + (R)-Pantothenate [cytosol]
   Genes: 471874.6.peg.3642

139. Diphosphate export via proton symport
   H+ [cytosol] + Diphosphate [cytosol] → H+ [extracellular space] + Diphosphate [extracellular space]
   Genes: 471874.6.peg.226

140. 3-phenylpropionate transport via proton symport, reversible
   H+ [extracellular space] + Phenylpropanoate [extracellular space] ⇌ H+ [cytosol] + Phenylpropanoate [cytosol]
   Genes: 471874.6.peg.2376

141. Putrescine-ABC transport, EC 3.6.3.31
   ATP [cytosol] + H2O [cytosol] + Putrescine [extracellular space] → ADP [cytosol] + H+ [cytosol] + phosphate [cytosol] + Putrescine [cytosol]
   Genes: 471874.6.peg.3397 and 471874.6.peg.585 and 471874.6.peg.586 and 471874.6.peg.587 and 471874.6.peg.588

142. Transport of Pyridoxamine via Diffusion
   Pyridoxamine [extracellular space] ⇌ Pyridoxamine [cytosol]
   Genes: 471874.6.peg.1499 or 471874.6.peg.1635

143. Transport of Pyridoxine via Diffusion
   Pyridoxine [extracellular space] ⇌ Pyridoxine [cytosol]
   Genes: 471874.6.peg.1499 or 471874.6.peg.1635

144. Transport of Pyridoxal
   Pyridoxal [extracellular space] ⇌ Pyridoxal [cytosol]
   Genes: 471874.6.peg.1499 or 471874.6.peg.1635

145. L-serine reversible transport via proton symport
   H+ [extracellular space] + L-serine [extracellular space] ⇌ H+ [cytosol] + L-serine [cytosol]
   Genes: 471874.6.peg.1179 or 471874.6.peg.3783 or 471874.6.peg.921

146. spermidine transport via ABC system, EC 3.6.3.31
   ATP [cytosol] + H2O [cytosol] + Spermidine [extracellular space] → ADP [cytosol] + H+ [cytosol] + phosphate [cytosol] + Spermidine [cytosol]
   Genes: 471874.6.peg.3397 and 471874.6.peg.585 and 471874.6.peg.586 and 471874.6.peg.587 and 471874.6.peg.588

147. Succintate transport via proton symport (3 H)
   3 H+ [extracellular space] + Succinate [extracellular space] → 3 H+ [cytosol] + Succinate [cytosol]
   Genes: 471874.6.peg.2231 and 471874.6.peg.3726

148. succinate transport via proton symport
   H+ [extracellular space] + Succinate [extracellular space] ⇌ H+ [cytosol] + Succinate [cytosol]

149. sulfoacetate transport via ABC system
   ATP [cytosol] + H2O [cytosol] + sulfoacetate [extracellular space] → ADP [cytosol] + H+ [cytosol] + phosphate [cytosol] + sulfoacetate [cytosol]
   Genes: 471874.6.peg.2079 and 471874.6.peg.2081 and 471874.6.peg.2082

150. taurine transport via ABC system, EC 3.6.3.36
   ATP [cytosol] + H2O [cytosol] + Taurine [extracellular space] → ADP [cytosol] + H+ [cytosol] + phosphate [cytosol] + Taurine [cytosol]
   Genes: 471874.6.peg.2079 and 471874.6.peg.2081 and 471874.6.peg.2082

151. Thymidine Transport in via Proton Symport Reversible
   H+ [extracellular space] + Thymidine [extracellular space] ⇌ H+ [cytosol] + Thymidine [cytosol]
   Genes: 471874.6.peg.1778 or 471874.6.peg.2332 or 471874.6.peg.4032

152. thiamine transport via ABC system
   ATP [cytosol] + H2O [cytosol] + Thiamin [extracellular space] → ADP [cytosol] + H+ [cytosol] + phosphate [cytosol] + Thiamin [cytosol]
   Genes: 471874.6.peg.3398 and 471874.6.peg.3462 and 471874.6.peg.3463 and 471874.6.peg.3464

153. Thiamine Transport in via Proton Antiport
   H+ [cytosol] + Thiamin [extracellular space] ⇌ H+ [extracellular space] + Thiamin [cytosol]
   Genes: 471874.6.peg.3674 or 471874.6.peg.938

154. L-threonine reversible transport via proton symport
   H+ [extracellular space] + L-threonine [extracellular space] ⇌ H+ [cytosol] + L-threonine [cytosol]

155. trehalose transport via PEP:Pyr PTS, EC 2.7.1.69
   Phosphoenolpyruvate [cytosol] + Trehalose [extracellular space] → pyruvate [cytosol] + alpha,alpha-Trehalose 6-phosphate [cytosol]
   Genes: 471874.6.peg.2337 and 471874.6.peg.2338 and 471874.6.peg.2841

156. L-tryptophan reversible transport via proton symport
   H+ [extracellular space] + L-tryptophan [extracellular space] ⇌ H+ [cytosol] + L-tryptophan [cytosol]
   Genes: 471874.6.peg.2047 or 471874.6.peg.2141 or 471874.6.peg.3667

157. thiosulfate transport via ABC system, EC 3.6.3.25
   ATP [cytosol] + H2O [cytosol] + thiosulfate(2-) [extracellular space] → ADP [cytosol] + H+ [cytosol] + phosphate [cytosol] + thiosulfate(2-) [cytosol]
   Genes: 471874.6.peg.2341 and 471874.6.peg.2344

158. Tetradecanoate transport via proton symport
   H+ [extracellular space] + tetradecanoate (n-C14:0) [extracellular space] → H+ [cytosol] + tetradecanoate (n-C14:0) [cytosol]
   Genes: 471874.6.peg.2310

159. Tetradecanoate (Transport)
   tetradecanoate (n-C14:0) [extracellular space] ⇌ tetradecanoate (n-C14:0) [cytosol]

160. L-tyrosine reversible transport via proton symport
   H+ [extracellular space] + L-tyrosine [extracellular space] ⇌ H+ [cytosol] + L-tyrosine [cytosol]
   Genes: 471874.6.peg.1682 or 471874.6.peg.2047 or 471874.6.peg.2232

161. uracil transport in via proton symport
   H+ [extracellular space] + uracil [extracellular space] → H+ [cytosol] + uracil [cytosol]
   Genes: 471874.6.peg.2027 or 471874.6.peg.3674 or 471874.6.peg.938

162. Urea Transport via Facilitate Diffusion
   Urea [extracellular space] ⇌ Urea [cytosol]
   Genes: 471874.6.peg.1082

163. Uridine Transport in via Proton Symport Reversible
   H+ [extracellular space] + Uridine [extracellular space] ⇌ H+ [cytosol] + Uridine [cytosol]
   Genes: 471874.6.peg.1778 or 471874.6.peg.2332 or 471874.6.peg.4032

164. L-valine transport via ABC system
   ATP [cytosol] + H2O [cytosol] + L-valine [extracellular space] → ADP [cytosol] + H+ [cytosol] + phosphate [cytosol] + L-valine [cytosol]
   Genes: 471874.6.peg.3679 and 471874.6.peg.3680 and 471874.6.peg.3681 and 471874.6.peg.3682

165. L-valine reversible transport via proton symport
   H+ [extracellular space] + L-valine [extracellular space] ⇌ H+ [cytosol] + L-valine [cytosol]
   Genes: 471874.6.peg.2050 or 471874.6.peg.4128

166. xanthine transport in via proton symport
   H+ [extracellular space] + Xanthine [extracellular space] → H+ [cytosol] + Xanthine [cytosol]
   Genes: 471874.6.peg.3015

167. Xanthosine transport via proton symport (periplasm)
   H+ [extracellular space] + xanthosine [extracellular space] ⇌ H+ [cytosol] + xanthosine [cytosol]
   Genes: 471874.6.peg.172 or (471874.6.peg.3190 and 471874.6.peg.3191)

168. D-Xylose Reversible Transport
   aldehydo-D-xylose [extracellular space] ⇌ aldehydo-D-xylose [cytosol]
   Genes: 471874.6.peg.2587

169. zinc transport via ABC system, EC 3.6.3.5
   ATP [cytosol] + H2O [cytosol] + Zinc [extracellular space] → ADP [cytosol] + H+ [cytosol] + phosphate [cytosol] + Zinc [cytosol]
   Genes: 471874.6.peg.1621 and 471874.6.peg.1622 and 471874.6.peg.1623

170. Major Facilitator (Mfs) Tcdb:2.A.18.6.3
   L-glutamate(1-) [extracellular space] + Sodium [extracellular space] → L-glutamate(1-) [cytosol] + Sodium [cytosol]
   Genes: 471874.6.peg.2407 or 471874.6.peg.2778 or 471874.6.peg.3016

171. Major Facilitator(MFS) TCDB:2.A.1.14.6
   Chloride [extracellular space] ⇌ Chloride [cytosol]

172. Copper transport via ABC system, EC 3.6.3.4
   ATP [cytosol] + Cu2+ [extracellular space] + H2O [cytosol] → ADP [cytosol] + Cu2+ [cytosol] + H+ [cytosol] + phosphate [cytosol]
   Genes: 471874.6.peg.2658 or 471874.6.peg.3694

173. Copper export via ATPase, EC 3.6.3, 3.6.3.4
   ATP [cytosol] + Cu2+ [cytosol] + H2O [cytosol] → ADP [cytosol] + Cu2+ [extracellular space] + H+ [cytosol] + phosphate [cytosol]
   Genes: 471874.6.peg.2658 or 471874.6.peg.3694

174. H+/K+ Gastric/Non-Gastric P-ATPase And ABC ATPase, EC 3.6.3.10, 3.6.3.12
   ATP [cytosol] + H2O [cytosol] + potassium [extracellular space] → ADP [cytosol] + H+ [extracellular space] + potassium [cytosol] + phosphate [cytosol]
   Genes: 471874.6.peg.779 and 471874.6.peg.780 and 471874.6.peg.781

175. potassium transport via uniport reversible (facilitated diffusion)
   potassium [extracellular space] ⇌ potassium [cytosol]
   Genes: 471874.6.peg.2680 or 471874.6.peg.3884 or 471874.6.peg.65

176. potassium proton antiporter irreversible
   H+ [extracellular space] + potassium [cytosol] → H+ [cytosol] + potassium [extracellular space]
   Genes: 471874.6.peg.3376 or 471874.6.peg.3947

177. L-lysine reversible transport via proton symport
   H+ [extracellular space] + L-lysinium(1+) [extracellular space] ⇌ H+ [cytosol] + L-lysinium(1+) [cytosol]
   Genes: 471874.6.peg.2135

178. L-lysine transport out via proton antiport (cytoplasm to extracellular)
   H+ [extracellular space] + L-lysinium(1+) [cytosol] → H+ [cytosol] + L-lysinium(1+) [extracellular space]
   Genes: 471874.6.peg.1431 or 471874.6.peg.3078

179. magnesium transport via ABC system, EC 3.6.3.2
   ATP [cytosol] + H2O [cytosol] + magnesium [extracellular space] → ADP [cytosol] + H+ [cytosol] + magnesium [cytosol] + phosphate [cytosol]

180. magnesium transport in/out via permease (no H+)
   magnesium [cytosol] ⇌ magnesium [extracellular space]
   Genes: 471874.6.peg.2034

181. nitrite transport in via proton symport, irreversible
   H+ [extracellular space] + Nitrite [extracellular space] → H+ [cytosol] + Nitrite [cytosol]
   Genes: 471874.6.peg.3986

182. nitrate transport in via nitrite antiport
   Nitrite [cytosol] + Nitrate [extracellular space] → Nitrite [extracellular space] + Nitrate [cytosol]
   Genes: PstuA_020100020803

183. propionate transporter, irreversible
   propionate [cytosol] → propionate [extracellular space]

184. propionate transport in via proton symport irreversible
   H+ [extracellular space] + propionate [extracellular space] → H+ [cytosol] + propionate [cytosol]

185. Propionate transport via proton symport reversible
   H+ [cytosol] + propionate [cytosol] ⇌ H+ [extracellular space] + propionate [extracellular space]

186. L-proline transport via ABC system
   ATP [cytosol] + H2O [cytosol] + L-proline [extracellular space] → ADP [cytosol] + H+ [cytosol] + phosphate [cytosol] + L-proline [cytosol]
   Genes: 471874.6.peg.705 and 471874.6.peg.707

187. L-Proline Reversible Transport via Proton Symport
   H+ [extracellular space] + L-proline [extracellular space] ⇌ H+ [cytosol] + L-proline [cytosol]
   Genes: 471874.6.peg.2035 or 471874.6.peg.2966

188. L-proline export via diffusion
   L-proline [cytosol] → L-proline [extracellular space]
   Genes: 471874.6.peg.2035 or 471874.6.peg.2966

189. Na+/Proline-L Symporter
   Sodium [extracellular space] + L-proline [extracellular space] → Sodium [cytosol] + L-proline [cytosol]
   Genes: 471874.6.peg.1176

190. D-ribose transport out via ABC system
   ATP [cytosol] + H2O [cytosol] + D-ribose [cytosol] → ADP [cytosol] + H+ [cytosol] + phosphate [cytosol] + D-ribose [extracellular space]
   Genes: 471874.6.peg.1054 and 471874.6.peg.1055 and 471874.6.peg.3101 and 471874.6.peg.3102 and 471874.6.peg.3103 and 471874.6.peg.3104

191. D-ribose transport via ABC system, EC 3.6.3.17
   ATP [cytosol] + H2O [cytosol] + D-ribose [extracellular space] → ADP [cytosol] + H+ [cytosol] + phosphate [cytosol] + D-ribose [cytosol]
   Genes: 471874.6.peg.1054 and 471874.6.peg.1055 and 471874.6.peg.3101 and 471874.6.peg.3102 and 471874.6.peg.3103 and 471874.6.peg.3104

192. sulfate transport in via proton symport
   H+ [extracellular space] + sulfate [extracellular space] ⇌ H+ [cytosol] + sulfate [cytosol]

193. Active Transport
   ATP [cytosol] + H2O [cytosol] + sulfate [cytosol] → ADP [cytosol] + H+ [cytosol] + phosphate [cytosol] + sulfate [extracellular space]
   Genes: 471874.6.peg.2335 or (471874.6.peg.2341 and 471874.6.peg.2342 and 471874.6.peg.2343 and 471874.6.peg.2344)